A KEGG organism pathway
Organism: Hymenobacter yonginensis (Prokaryotes > Bacteria > Bacteroidota > Hymenobacter)
Genes are placed on KEGG's reference pathway by orthology. The organism may not use every step.

Reaction sequence 1:
1) L-Aspartate => 4-Phospho-L-aspartate. ATP + L-Aspartate <=> ADP + 4-Phospho-L-aspartate (R00480, EC 2.7.2.4). Catalysed by aspartate kinase: O9Z63_03935, O9Z63_06045; bifunctional aspartokinase / homoserine dehydrogenase 1: thrA (O9Z63_16765).
2) 4-Phospho-L-aspartate => L-Aspartate 4-semialdehyde. L-Aspartate 4-semialdehyde + Orthophosphate + NADP+ <=> 4-Phospho-L-aspartate + NADPH + H+ (R02291, EC 1.2.1.11). Catalysed by aspartate-semialdehyde dehydrogenase: O9Z63_19960.
3) L-Aspartate 4-semialdehyde => (2S,4S)-4-Hydroxy-2,3,4,5-tetrahydrodipicolinate. L-Aspartate 4-semialdehyde + Pyruvate <=> (2S,4S)-4-Hydroxy-2,3,4,5-tetrahydrodipicolinate + H2O (R10147, EC 4.3.3.7). Catalysed by 4-hydroxy-tetrahydrodipicolinate synthase: dapA (O9Z63_06460).
4) (2S,4S)-4-Hydroxy-2,3,4,5-tetrahydrodipicolinate => 2,3,4,5-Tetrahydrodipicolinate. 2,3,4,5-Tetrahydrodipicolinate + NAD+ + H2O <=> (2S,4S)-4-Hydroxy-2,3,4,5-tetrahydrodipicolinate + NADH + H+ (R04198, EC 1.17.1.8). Catalysed by 4-hydroxy-tetrahydrodipicolinate reductase: dapB (O9Z63_11690). Alternatively: 2,3,4,5-Tetrahydrodipicolinate + NADP+ + H2O <=> (2S,4S)-4-Hydroxy-2,3,4,5-tetrahydrodipicolinate + NADPH + H+ (R04199, EC 1.17.1.8). Catalysed by 4-hydroxy-tetrahydrodipicolinate reductase: dapB.
5) 2,3,4,5-Tetrahydrodipicolinate => LL-2,6-Diaminoheptanedioate. LL-2,6-Diaminoheptanedioate + 2-Oxoglutarate <=> 2,3,4,5-Tetrahydrodipicolinate + L-Glutamate + H2O (R07613, EC 2.6.1.83). Catalysed by LL-diaminopimelate aminotransferase: O9Z63_17055.
6) LL-2,6-Diaminoheptanedioate <=> meso-2,6-Diaminoheptanedioate (R02735, EC 5.1.1.7). Catalysed by diaminopimelate epimerase: dapF (O9Z63_13875).
7) meso-2,6-Diaminoheptanedioate => L-Lysine. meso-2,6-Diaminoheptanedioate <=> L-Lysine + CO2 (R00451, EC 4.1.1.20). Catalysed by diaminopimelate decarboxylase: lysA (O9Z63_03930).

Reaction sequence 2:
1) 5-Phospho-alpha-D-ribose 1-diphosphate => 1-(5-Phospho-D-ribosyl)-ATP. 1-(5-Phospho-D-ribosyl)-ATP + Diphosphate <=> ATP + 5-Phospho-alpha-D-ribose 1-diphosphate (R01071, EC 2.4.2.17). Catalysed by ATP phosphoribosyltransferase: hisG (O9Z63_07260).
2) 1-(5-Phospho-D-ribosyl)-ATP => Phosphoribosyl-AMP. 1-(5-Phospho-D-ribosyl)-ATP + H2O <=> Phosphoribosyl-AMP + Diphosphate (R04035, EC 3.6.1.31). Catalysed by phosphoribosyl-AMP cyclohydrolase / phosphoribosyl-ATP pyrophosphohydrolase: hisIE (O9Z63_07300).
3) Phosphoribosyl-AMP => 5-(5-Phospho-D-ribosylaminoformimino)-1-(5-phosphoribosyl)-imidazole-4-carboxamide. Phosphoribosyl-AMP + H2O <=> 5-(5-Phospho-D-ribosylaminoformimino)-1-(5-phosphoribosyl)-imidazole-4-carboxamide (R04037, EC 3.5.4.19). Catalysed by phosphoribosyl-AMP cyclohydrolase / phosphoribosyl-ATP pyrophosphohydrolase: hisIE.
4) 5-(5-Phospho-D-ribosylaminoformimino)-1-(5-phosphoribosyl)-imidazole-4-carboxamide <=> N-(5'-Phospho-D-1'-ribulosylformimino)-5-amino-1-(5''-phospho-D-ribosyl)-4-imidazolecarboxamide (R04640, EC 5.3.1.16). Catalysed by phosphoribosylformimino-5-aminoimidazole carboxamide ribotide isomerase: hisA (O9Z63_07290).
5) N-(5'-Phospho-D-1'-ribulosylformimino)-5-amino-1-(5''-phospho-D-ribosyl)-4-imidazolecarboxamide => D-erythro-1-(Imidazol-4-yl)glycerol 3-phosphate. N-(5'-Phospho-D-1'-ribulosylformimino)-5-amino-1-(5''-phospho-D-ribosyl)-4-imidazolecarboxamide + L-Glutamine <=> D-erythro-1-(Imidazol-4-yl)glycerol 3-phosphate + 1-(5'-Phosphoribosyl)-5-amino-4-imidazolecarboxamide + L-Glutamate (R04558, EC 4.3.2.10). Catalysed by imidazole glycerol-phosphate synthase subunit HisF: hisF (O9Z63_07295); imidazole glycerol-phosphate synthase subunit HisH: hisH (O9Z63_07285).
6) D-erythro-1-(Imidazol-4-yl)glycerol 3-phosphate => 3-(Imidazol-4-yl)-2-oxopropyl phosphate. D-erythro-1-(Imidazol-4-yl)glycerol 3-phosphate <=> 3-(Imidazol-4-yl)-2-oxopropyl phosphate + H2O (R03457, EC 4.2.1.19). Catalysed by imidazoleglycerol-phosphate dehydratase / histidinol-phosphatase: hisB (O9Z63_07280).
7) 3-(Imidazol-4-yl)-2-oxopropyl phosphate => L-Histidinol phosphate. L-Histidinol phosphate + 2-Oxoglutarate <=> 3-(Imidazol-4-yl)-2-oxopropyl phosphate + L-Glutamate (R03243, EC 2.6.1.9). Catalysed by histidinol-phosphate aminotransferase: hisC (O9Z63_07270).
8) L-Histidinol phosphate => L-Histidinol. L-Histidinol phosphate + H2O <=> L-Histidinol + Orthophosphate (R03013, EC 3.1.3.15). Catalysed by imidazoleglycerol-phosphate dehydratase / histidinol-phosphatase: hisB.
9) L-Histidinol => L-Histidinal. L-Histidinol + NAD+ <=> L-Histidinal + NADH + H+ (R03012, EC 1.1.1.23). Catalysed by histidinol dehydrogenase: hisD (O9Z63_07265).
10) L-Histidinal => L-Histidine. L-Histidinal + H2O + NAD+ <=> L-Histidine + NADH + H+ (R01163, EC 1.1.1.23). Catalysed by histidinol dehydrogenase: hisD.

Reaction sequence 3:
1) Chorismate => Anthranilate. Chorismate + Ammonia <=> Anthranilate + Pyruvate + H2O (R00985, EC 4.1.3.27). Catalysed by anthranilate synthase component I: O9Z63_04880; anthranilate synthase component II: O9Z63_04885, O9Z63_19450. Alternatively: Chorismate + L-Glutamine <=> Anthranilate + Pyruvate + L-Glutamate (R00986, EC 4.1.3.27). Catalysed by anthranilate synthase component I: O9Z63_04880; anthranilate synthase component II: O9Z63_04885, O9Z63_19450.
2) Anthranilate => N-(5-Phospho-D-ribosyl)anthranilate. N-(5-Phospho-D-ribosyl)anthranilate + Diphosphate <=> Anthranilate + 5-Phospho-alpha-D-ribose 1-diphosphate (R01073, EC 2.4.2.18). Catalysed by anthranilate phosphoribosyltransferase: trpD (O9Z63_04890).
3) N-(5-Phospho-D-ribosyl)anthranilate <=> 1-(2-Carboxyphenylamino)-1-deoxy-D-ribulose 5-phosphate (R03509, EC 5.3.1.24). Catalysed by phosphoribosylanthranilate isomerase: O9Z63_04900, O9Z63_07200.
4) 1-(2-Carboxyphenylamino)-1-deoxy-D-ribulose 5-phosphate => Indoleglycerol phosphate. 1-(2-Carboxyphenylamino)-1-deoxy-D-ribulose 5-phosphate <=> Indoleglycerol phosphate + CO2 + H2O (R03508, EC 4.1.1.48). Catalysed by indole-3-glycerol phosphate synthase: trpC (O9Z63_04895).
5) Indoleglycerol phosphate => L-Tryptophan. L-Serine + Indoleglycerol phosphate <=> L-Tryptophan + D-Glyceraldehyde 3-phosphate + H2O (R02722, EC 4.2.1.20). Catalysed by tryptophan synthase alpha chain: trpA (O9Z63_04915); tryptophan synthase beta chain: trpB (O9Z63_04910).

Reaction sequence 4:
1) Glycerone phosphate <=> D-Glyceraldehyde 3-phosphate. D-Glyceraldehyde 3-phosphate <=> Glycerone phosphate (R01015, EC 5.3.1.1). Catalysed by triosephosphate isomerase (TIM): tpiA (O9Z63_14780).
2) D-Glyceraldehyde 3-phosphate <=> 3-Phospho-D-glyceroyl phosphate. D-Glyceraldehyde 3-phosphate + Orthophosphate + NAD+ <=> 3-Phospho-D-glyceroyl phosphate + NADH + H+ (R01061, EC 1.2.1.12). Catalysed by glyceraldehyde 3-phosphate dehydrogenase (phosphorylating): gap (O9Z63_09360).
3) 3-Phospho-D-glyceroyl phosphate <=> 3-Phospho-D-glycerate. ATP + 3-Phospho-D-glycerate <=> ADP + 3-Phospho-D-glyceroyl phosphate (R01512, EC 2.7.2.3). Catalysed by phosphoglycerate kinase: O9Z63_03720.
4) 3-Phospho-D-glycerate <=> 2-Phospho-D-glycerate. 2-Phospho-D-glycerate <=> 3-Phospho-D-glycerate (R01518, EC 5.4.2.12). Catalysed by 2,3-bisphosphoglycerate-independent phosphoglycerate mutase: gpmI (O9Z63_16735).
5) 2-Phospho-D-glycerate <=> Phosphoenolpyruvate. 2-Phospho-D-glycerate <=> Phosphoenolpyruvate + H2O (R00658, EC 4.2.1.11). Catalysed by enolase 1/2/3: eno (O9Z63_13955).
6) Phosphoenolpyruvate => Pyruvate. ATP + Pyruvate <=> ADP + Phosphoenolpyruvate (R00200, EC 2.7.1.40). Catalysed by pyruvate kinase: pyk (O9Z63_01350).

Reaction sequence 5:
1) L-Aspartate => 4-Phospho-L-aspartate. Reaction R00480 (O9Z63_03935, O9Z63_06045, thrA), as in step 1 of reaction sequence 1.
2) 4-Phospho-L-aspartate => L-Aspartate 4-semialdehyde. Reaction R02291 (O9Z63_19960), as in step 2 of reaction sequence 1.
3) L-Aspartate 4-semialdehyde => L-Homoserine. L-Homoserine + NAD+ <=> L-Aspartate 4-semialdehyde + NADH + H+ (R01773, EC 1.1.1.3). Catalysed by homoserine dehydrogenase: O9Z63_19885; bifunctional aspartokinase / homoserine dehydrogenase 1: thrA. Alternatively: L-Homoserine + NADP+ <=> L-Aspartate 4-semialdehyde + NADPH + H+ (R01775, EC 1.1.1.3). Catalysed by homoserine dehydrogenase: O9Z63_19885; bifunctional aspartokinase / homoserine dehydrogenase 1: thrA.
4) L-Homoserine => O-Phospho-L-homoserine. ATP + L-Homoserine <=> ADP + O-Phospho-L-homoserine (R01771, EC 2.7.1.39). Catalysed by homoserine kinase: O9Z63_16770.
5) O-Phospho-L-homoserine => L-Threonine. O-Phospho-L-homoserine + H2O <=> L-Threonine + Orthophosphate (R01466, EC 4.2.3.1). Catalysed by threonine synthase: O9Z63_01075, thrC (O9Z63_16775).

Reaction sequence 6:
1) D-Fructose 6-phosphate + D-Glyceraldehyde 3-phosphate <=> D-Erythrose 4-phosphate + D-Xylulose 5-phosphate (R01067, EC 2.2.1.1). Catalysed by transketolase: O9Z63_09615, O9Z63_09625.
2) D-Erythrose 4-phosphate + D-Fructose 6-phosphate <=> Sedoheptulose 7-phosphate + D-Glyceraldehyde 3-phosphate. Sedoheptulose 7-phosphate + D-Glyceraldehyde 3-phosphate <=> D-Erythrose 4-phosphate + D-Fructose 6-phosphate (R08575, EC 2.2.1.2). Catalysed by transaldolase: fsa (O9Z63_05225); transaldolase / glucose-6-phosphate isomerase: O9Z63_12300.
3) Sedoheptulose 7-phosphate + D-Glyceraldehyde 3-phosphate <=> D-Ribose 5-phosphate + D-Xylulose 5-phosphate (R01641, EC 2.2.1.1). Catalysed by transketolase: O9Z63_09615, O9Z63_09625.
4) D-Xylulose 5-phosphate <=> D-Ribulose 5-phosphate. D-Ribulose 5-phosphate <=> D-Xylulose 5-phosphate (R01529, EC 5.1.3.1). Catalysed by ribulose-phosphate 3-epimerase: rpe (O9Z63_07225).
5) D-Ribulose 5-phosphate <=> D-Ribose 5-phosphate. D-Ribose 5-phosphate <=> D-Ribulose 5-phosphate (R01056, EC 5.3.1.6). Catalysed by ribose 5-phosphate isomerase B: rpiB (O9Z63_17085).

Reaction sequence 7:
1) Oxaloacetate + Acetyl-CoA => Citrate. Citrate + CoA <=> Acetyl-CoA + H2O + Oxaloacetate (R00351, EC 2.3.3.1). Catalysed by citrate synthase: O9Z63_06695.
2) Citrate => Isocitrate. Citrate <=> cis-Aconitate + H2O (R01325, EC 4.2.1.3). Catalysed by aconitate hydratase: O9Z63_03445. Then: Isocitrate <=> cis-Aconitate + H2O (R01900, EC 4.2.1.3). Catalysed by aconitate hydratase: O9Z63_03445. Alternatively: Citrate <=> Isocitrate (R01324, EC 4.2.1.3). Catalysed by aconitate hydratase: O9Z63_03445.
3) Isocitrate => 2-Oxoglutarate. Isocitrate + NADP+ <=> Oxalosuccinate + NADPH + H+ (R01899, EC 1.1.1.42). Catalysed by isocitrate dehydrogenase: O9Z63_19950. Then: Oxalosuccinate <=> 2-Oxoglutarate + CO2 (R00268, EC 1.1.1.42). Catalysed by isocitrate dehydrogenase: O9Z63_19950. Alternatively: Isocitrate + NADP+ <=> 2-Oxoglutarate + CO2 + NADPH + H+ (R00267, EC 1.1.1.42). Catalysed by isocitrate dehydrogenase: O9Z63_19950. Alternatively: Isocitrate + NAD+ <=> 2-Oxoglutarate + CO2 + NADH + H+ (R00709, EC 1.1.1.41). Catalysed by isocitrate dehydrogenase (NAD+): O9Z63_17790.

Reaction sequence 8:
1) L-Serine => O-Acetyl-L-serine. L-Serine + Acetyl-CoA <=> O-Acetyl-L-serine + CoA (R00586, EC 2.3.1.30). Catalysed by serine O-acetyltransferase: O9Z63_01590.
2) O-Acetyl-L-serine + Hydrogen sulfide => L-Cysteine. O-Acetyl-L-serine + Hydrogen sulfide <=> L-Cysteine + Acetate (R00897, EC 2.5.1.47). Catalysed by cysteine synthase: cysK (O9Z63_01585).

Reaction sequence 9 (genes listed for only part of it):
1) L-Aspartate => 4-Phospho-L-aspartate. Reaction R00480 (O9Z63_03935, O9Z63_06045, thrA), as in step 1 of reaction sequence 1.
2) 4-Phospho-L-aspartate => L-Aspartate 4-semialdehyde. Reaction R02291 (O9Z63_19960), as in step 2 of reaction sequence 1.
3) L-Aspartate 4-semialdehyde => (2S,4S)-4-Hydroxy-2,3,4,5-tetrahydrodipicolinate. Reaction R10147 (dapA), as in step 3 of reaction sequence 1.
4) (2S,4S)-4-Hydroxy-2,3,4,5-tetrahydrodipicolinate => 2,3,4,5-Tetrahydrodipicolinate. Reaction R04198 (dapB), as in step 4 of reaction sequence 1. Alternatively: Reaction R04199 (dapB), as in step 4 of reaction sequence 1.
5) 2,3,4,5-Tetrahydrodipicolinate => N-Succinyl-2-L-amino-6-oxoheptanedioate. Succinyl-CoA + 2,3,4,5-Tetrahydrodipicolinate + H2O <=> CoA + N-Succinyl-2-L-amino-6-oxoheptanedioate (R04365, EC 2.3.1.117). Catalysed by 2,3,4,5-tetrahydropyridine-2,6-dicarboxylate N-succinyltransferase: O9Z63_06720.
6) N-Succinyl-2-L-amino-6-oxoheptanedioate => N-Succinyl-LL-2,6-diaminoheptanedioate. N-Succinyl-LL-2,6-diaminoheptanedioate + 2-Oxoglutarate <=> N-Succinyl-2-L-amino-6-oxoheptanedioate + L-Glutamate (R04475, EC 2.6.1.17). Catalysed by acetylornithine/N-succinyldiaminopimelate aminotransferase: O9Z63_02775.
7) N-Succinyl-LL-2,6-diaminoheptanedioate => LL-2,6-Diaminoheptanedioate. Reaction R02734. No gene is listed for this step.
8) LL-2,6-Diaminoheptanedioate => meso-2,6-Diaminoheptanedioate. Reaction R02735 (dapF), as in step 6 of reaction sequence 1.
9) meso-2,6-Diaminoheptanedioate => L-Lysine. Reaction R00451 (lysA), as in step 7 of reaction sequence 1.

Reaction sequence 10 (genes listed for only part of it):
1) L-Aspartate => 4-Phospho-L-aspartate. Reaction R00480 (O9Z63_03935, O9Z63_06045, thrA), as in step 1 of reaction sequence 1.
2) 4-Phospho-L-aspartate => L-Aspartate 4-semialdehyde. Reaction R02291 (O9Z63_19960), as in step 2 of reaction sequence 1.
3) L-Aspartate 4-semialdehyde => L-Homoserine. Reaction R01773 (O9Z63_19885, thrA), as in step 3 of reaction sequence 5. Alternatively: Reaction R01775 (O9Z63_19885, thrA), as in step 3 of reaction sequence 5.
4) L-Homoserine => O-Succinyl-L-homoserine. Succinyl-CoA + L-Homoserine <=> CoA + O-Succinyl-L-homoserine (R01777, EC 2.3.1.46). Catalysed by homoserine O-acetyltransferase/O-succinyltransferase: metX (O9Z63_19890).
5) O-Succinyl-L-homoserine => L-Cystathionine. Reaction R03260. No gene is listed for this step.
6) From the product of step 3: L-Homoserine => O-Phospho-L-homoserine. Reaction R01771 (O9Z63_16770), as in step 4 of reaction sequence 5.
7) O-Phospho-L-homoserine => L-Cystathionine. Reaction R13363. No gene is listed for this step.
8) L-Cystathionine => L-Homocysteine. L-Cystathionine + H2O <=> L-Homocysteine + Ammonia + Pyruvate (R01286, EC 4.4.1.13). Catalysed by cysteine-S-conjugate beta-lyase: O9Z63_13000.
9) L-Homocysteine => L-Methionine. 5-Methyltetrahydrofolate + L-Homocysteine <=> Tetrahydrofolate + L-Methionine (R00946, EC 2.1.1.13). Catalysed by 5-methyltetrahydrofolate--homocysteine methyltransferase: metH (O9Z63_16405).

Reaction sequence 11 (genes listed for only part of it):
1) Phosphoenolpyruvate + D-Erythrose 4-phosphate => 2-Dehydro-3-deoxy-D-arabino-heptonate 7-phosphate. Phosphoenolpyruvate + D-Erythrose 4-phosphate + H2O <=> 2-Dehydro-3-deoxy-D-arabino-heptonate 7-phosphate + Orthophosphate (R01826, EC 2.5.1.54). Catalysed by 3-deoxy-7-phosphoheptulonate synthase: aroF (O9Z63_04920).
2) 2-Dehydro-3-deoxy-D-arabino-heptonate 7-phosphate => 3-Dehydroquinate. 2-Dehydro-3-deoxy-D-arabino-heptonate 7-phosphate <=> 3-Dehydroquinate + Orthophosphate (R03083, EC 4.2.3.4). Catalysed by 3-dehydroquinate synthase: aroB (O9Z63_02090).
3) 3-Dehydroquinate => 3-Dehydroshikimate. 3-Dehydroquinate <=> 3-Dehydroshikimate + H2O (R03084, EC 4.2.1.10). Catalysed by 3-dehydroquinate dehydratase II: aroQ (O9Z63_04660).
4) 3-Dehydroshikimate => Shikimate. Reaction R02413. No gene is listed for this step.
5) Shikimate => Shikimate 3-phosphate. ATP + Shikimate <=> ADP + Shikimate 3-phosphate (R02412, EC 2.7.1.71). Catalysed by shikimate kinase: O9Z63_15715.
6) Shikimate 3-phosphate => 5-O-(1-Carboxyvinyl)-3-phosphoshikimate. Phosphoenolpyruvate + Shikimate 3-phosphate <=> Orthophosphate + 5-O-(1-Carboxyvinyl)-3-phosphoshikimate (R03460, EC 2.5.1.19). Catalysed by 3-phosphoshikimate 1-carboxyvinyltransferase: O9Z63_02095.
7) 5-O-(1-Carboxyvinyl)-3-phosphoshikimate => Chorismate. 5-O-(1-Carboxyvinyl)-3-phosphoshikimate <=> Chorismate + Orthophosphate (R01714, EC 4.2.3.5). Catalysed by chorismate synthase: aroC (O9Z63_13435).

Reaction sequence 12 (genes listed for only part of it):
1) L-Glutamate => N-Acetyl-L-glutamate. Reaction R00259. No gene is listed for this step.
2) N-Acetyl-L-glutamate => N-Acetyl-L-glutamate 5-phosphate. ATP + N-Acetyl-L-glutamate <=> ADP + N-Acetyl-L-glutamate 5-phosphate (R02649, EC 2.7.2.8). Catalysed by acetylglutamate kinase: argB (O9Z63_02750).
3) N-Acetyl-L-glutamate 5-phosphate => N-Acetyl-L-glutamate 5-semialdehyde. N-Acetyl-L-glutamate 5-semialdehyde + Orthophosphate + NADP+ <=> N-Acetyl-L-glutamate 5-phosphate + NADPH + H+ (R03443, EC 1.2.1.38). Catalysed by N-acetyl-gamma-glutamyl-phosphate reductase: argC (O9Z63_02765).
4) N-Acetyl-L-glutamate 5-semialdehyde => N-Acetylornithine. N-Acetylornithine + 2-Oxoglutarate <=> N-Acetyl-L-glutamate 5-semialdehyde + L-Glutamate (R02283, EC 2.6.1.11). Catalysed by acetylornithine/N-succinyldiaminopimelate aminotransferase: O9Z63_02775.
5) N-Acetylornithine + Carbamoyl phosphate => N-Acetyl-L-citrulline. Reaction R07245. No gene is listed for this step.
6) N-Acetyl-L-citrulline => L-Citrulline. N-Acetyl-L-citrulline + H2O <=> Acetate + L-Citrulline (R09107, EC 3.5.1.16). Catalysed by acetylornithine deacetylase: O9Z63_02745.
7) L-Citrulline + L-Aspartate => N-(L-Arginino)succinate. ATP + L-Citrulline + L-Aspartate <=> AMP + Diphosphate + N-(L-Arginino)succinate (R01954, EC 6.3.4.5). Catalysed by argininosuccinate synthase: argG (O9Z63_02760).
8) N-(L-Arginino)succinate => L-Arginine + Fumarate. N-(L-Arginino)succinate <=> Fumarate + L-Arginine (R01086, EC 4.3.2.1). Catalysed by argininosuccinate lyase: argH (O9Z63_02740).

Reaction sequence 13:
1) Chorismate <=> Prephenate (R01715, EC 5.4.99.5). Catalysed by chorismate mutase: O9Z63_02070, O9Z63_17045.
2) Prephenate => Phenylpyruvate. Prephenate <=> Phenylpyruvate + H2O + CO2 (R01373, EC 4.2.1.51). Catalysed by prephenate dehydratase: O9Z63_17060.
3) Phenylpyruvate => L-Phenylalanine. L-Phenylalanine + 2-Oxoglutarate <=> Phenylpyruvate + L-Glutamate (R00694, EC 2.6.1.1, 2.6.1.9). Catalysed by aspartate aminotransferase: O9Z63_00640, O9Z63_02615, O9Z63_06125, O9Z63_10445; histidinol-phosphate aminotransferase: hisC.

Reaction sequence 14:
1) Chorismate => Prephenate. Reaction R01715 (O9Z63_02070, O9Z63_17045), as in step 1 of reaction sequence 13.
2) Prephenate => 3-(4-Hydroxyphenyl)pyruvate. Prephenate + NAD+ <=> 3-(4-Hydroxyphenyl)pyruvate + CO2 + NADH + H+ (R01728, EC 1.3.1.12). Catalysed by prephenate dehydrogenase: O9Z63_17050.
3) 3-(4-Hydroxyphenyl)pyruvate => L-Tyrosine. L-Tyrosine + 2-Oxoglutarate <=> 3-(4-Hydroxyphenyl)pyruvate + L-Glutamate (R00734, EC 2.6.1.1, 2.6.1.9). Catalysed by aspartate aminotransferase: O9Z63_00640, O9Z63_02615, O9Z63_06125, O9Z63_10445; histidinol-phosphate aminotransferase: hisC.

Reaction sequence 15 (genes listed for only part of it):
1) 3-Phospho-D-glycerate <=> 3-Phosphonooxypyruvate. 3-Phospho-D-glycerate + NAD+ <=> 3-Phosphonooxypyruvate + NADH + H+ (R01513, EC 1.1.1.95). Catalysed by D-3-phosphoglycerate dehydrogenase / 2-oxoglutarate reductase: O9Z63_05740, serA (O9Z63_11625).
2) 3-Phosphonooxypyruvate <=> O-Phospho-L-serine. O-Phospho-L-serine + 2-Oxoglutarate <=> 3-Phosphonooxypyruvate + L-Glutamate (R04173, EC 2.6.1.52). Catalysed by phosphoserine aminotransferase: O9Z63_04655.
3) O-Phospho-L-serine => L-Serine. Reaction R00582. No gene is listed for this step.

Reaction sequence 16 (genes listed for only part of it):
1) D-Ribulose 5-phosphate + Formaldehyde <=> D-arabino-Hex-3-ulose 6-phosphate. Reaction R05338. No gene is listed for this step.
2) D-arabino-Hex-3-ulose 6-phosphate <=> D-Fructose 6-phosphate. Reaction R05339. No gene is listed for this step.
3) D-Fructose 6-phosphate <=> D-Fructose 1,6-bisphosphate. ATP + D-Fructose 6-phosphate <=> ADP + D-Fructose 1,6-bisphosphate (R00756, EC 2.7.1.11). Catalysed by 6-phosphofructokinase 1: pfkA (O9Z63_09675); 6-phosphofructokinase 2: O9Z63_00525.
4) D-Fructose 1,6-bisphosphate <=> D-Glyceraldehyde 3-phosphate. D-Fructose 1,6-bisphosphate <=> Glycerone phosphate + D-Glyceraldehyde 3-phosphate (R01068, EC 4.1.2.13). Catalysed by fructose-bisphosphate aldolase, class II: fbaA (O9Z63_17750); fructose-bisphosphate aldolase, class I: O9Z63_12935.

Further reactions:
* 3-Methyl-2-oxobutanoic acid <=> L-Valine. L-Valine + 2-Oxoglutarate <=> 3-Methyl-2-oxobutanoic acid + L-Glutamate (R01214, EC 2.6.1.42). Catalysed by branched-chain amino acid aminotransferase: O9Z63_12230.
* (S)-3-Methyl-2-oxopentanoic acid <=> L-Isoleucine. L-Isoleucine + 2-Oxoglutarate <=> (S)-3-Methyl-2-oxopentanoic acid + L-Glutamate (R02199, EC 2.6.1.42). Catalysed by branched-chain amino acid aminotransferase: O9Z63_12230.
* L-Methionine => S-Adenosyl-L-methionine. Orthophosphate + Diphosphate + S-Adenosyl-L-methionine <=> ATP + L-Methionine + H2O (R00177, EC 2.5.1.6). Catalysed by S-adenosylmethionine synthetase: metK (O9Z63_14475).
* N-Acetylornithine => L-Ornithine. N-Acetylornithine + H2O <=> Acetate + L-Ornithine (R00669, EC 3.5.1.16). Catalysed by acetylornithine deacetylase: O9Z63_02745.
* L-Arginine => L-Ornithine + Urea. L-Arginine + H2O <=> L-Ornithine + Urea (R00551, EC 3.5.3.1). Catalysed by arginase: O9Z63_11105.
* (S)-1-Pyrroline-5-carboxylate => L-Proline. L-Proline + NADP+ <=> (S)-1-Pyrroline-5-carboxylate + NADPH + H+ (R01251, EC 1.5.1.2). Catalysed by pyrroline-5-carboxylate reductase: proC (O9Z63_06295).
* L-Arogenate => L-Phenylalanine. L-Arogenate <=> L-Phenylalanine + H2O + CO2 (R00691, EC 4.2.1.51). Catalysed by prephenate dehydratase: O9Z63_17060.
* D-Ribose 5-phosphate => 5-Phospho-alpha-D-ribose 1-diphosphate. ATP + D-Ribose 5-phosphate <=> AMP + 5-Phospho-alpha-D-ribose 1-diphosphate (R01049, EC 2.7.6.1). Catalysed by ribose-phosphate pyrophosphokinase: O9Z63_01245.
* Pyruvate => Oxaloacetate. ATP + Pyruvate + HCO3- <=> ADP + Orthophosphate + Oxaloacetate (R00344, EC 6.4.1.1). Catalysed by pyruvate carboxylase: O9Z63_04995.
* L-Aspartate <=> Oxaloacetate. L-Aspartate + 2-Oxoglutarate <=> Oxaloacetate + L-Glutamate (R00355, EC 2.6.1.1). Catalysed by aspartate aminotransferase: O9Z63_00640, O9Z63_02615, O9Z63_06125, O9Z63_10445.
* L-Aspartate => L-Asparagine. ATP + L-Aspartate + Ammonia <=> AMP + Diphosphate + L-Asparagine (R00483, EC 6.3.1.1). Catalysed by aspartate--ammonia ligase: asnA (O9Z63_09935).
* L-Aspartate => L-Asparagine. ATP + L-Aspartate + L-Glutamine + H2O <=> AMP + Diphosphate + L-Asparagine + L-Glutamate (R00578, EC 6.3.5.4). Catalysed by asparagine synthase (glutamine-hydrolysing): asnB (O9Z63_01610).
* L-Glutamate => L-Glutamine. ATP + L-Glutamate + Ammonia <=> ADP + Orthophosphate + L-Glutamine (R00253, EC 6.3.1.2). Catalysed by glutamine synthetase: O9Z63_08490.
* L-Glutamine => L-Glutamate. 2 L-Glutamate + NADP+ <=> L-Glutamine + 2-Oxoglutarate + NADPH + H+ (R00114, EC 1.4.1.13). Catalysed by glutamate synthase (NADPH) large chain: gltB (O9Z63_07790); glutamate synthase (NADPH) small chain: O9Z63_07795.
* L-Threonine <=> Glycine. L-Threonine <=> Glycine + Acetaldehyde (R00751, EC 4.1.2.48). Catalysed by threonine aldolase: O9Z63_10560.
* Glycine <=> L-Serine. 5,10-Methylenetetrahydrofolate + Glycine + H2O <=> Tetrahydrofolate + L-Serine (R00945, EC 2.1.2.1). Catalysed by glycine hydroxymethyltransferase: O9Z63_17075.
* L-Serine => Pyruvate. L-Serine <=> Pyruvate + Ammonia (R00220, EC 4.3.1.17). Catalysed by L-serine dehydratase: sdaAB (O9Z63_07630), sdaAA (O9Z63_19025).
* (S)-1-Pyrroline-5-carboxylate => L-Proline. L-Proline + NAD+ <=> (S)-1-Pyrroline-5-carboxylate + NADH + H+ (R01248, EC 1.5.1.2). Catalysed by pyrroline-5-carboxylate reductase: proC.
* O-Phospho-L-serine => L-Cysteine. O-Phospho-L-serine + Hydrogen sulfide <=> L-Cysteine + Orthophosphate (R07274, EC 2.5.1.47). Catalysed by cysteine synthase: cysK.
* L-Phenylalanine => L-Tyrosine. Tetrahydrobiopterin + L-Phenylalanine + Oxygen <=> Dihydrobiopterin + L-Tyrosine + H2O (R01795, EC 1.14.16.1). Catalysed by phenylalanine-4-hydroxylase: O9Z63_04940, phhA (O9Z63_04955).
* L-Histidinol => L-Histidine. L-Histidinol + 2 NAD+ + H2O <=> L-Histidine + 2 NADH + 2 H+ (R01158, EC 1.1.1.23). Catalysed by histidinol dehydrogenase: hisD.
* L-Leucine <=> 4-Methyl-2-oxopentanoate. L-Leucine + 2-Oxoglutarate <=> 4-Methyl-2-oxopentanoate + L-Glutamate (R01090, EC 2.6.1.42). Catalysed by branched-chain amino acid aminotransferase: O9Z63_12230.

This pathway is Biosynthesis of amino acids - Hymenobacter yonginensis.
KEGG pathway hyk01230
Class: Pathway map

This map presents a modular architecture of the biosynthesis pathways of twenty amino acids, which may be viewed as consisting of the core part and its extensions. The core part is the KEGG module for conversion of three-carbon compounds from glyceraldehyde-3P to pyruvate, together with the pathways around serine and glycine. This KEGG module is the most conserved one in the KEGG MODULE database and is found in almost all the completely sequenced genomes. The extensions are the pathways containing the reaction modules RM001, RM033, RM032, and RM002 for biosynthesis of branched-chain amino acids (left) and basic amino acids (bottom), and the pathways for biosynthesis of histidine and aromatic amino acids (top right). It is interesting to note that the so-called essential amino acids that cannot be synthesized in human and other organisms generally appear in these extensions. Furthermore, the bottom extension of basic amino acids appears to be most divergent containing multiple pathways for lysine biosynthesis and multiple gene sets for arginine biosynthesis.

Modules complete in this genome:
* Lysine biosynthesis, DAP aminotransferase pathway, aspartate => lysine (M00527)
* Cysteine biosynthesis, serine => cysteine (M00021)
* Tryptophan biosynthesis, chorismate => tryptophan (M00023)
* Histidine biosynthesis, PRPP => histidine (M00026)
* Citrate cycle, first carbon oxidation, oxaloacetate => 2-oxoglutarate (M00010)
* Glycolysis, core module involving three-carbon compounds (M00002)
* PRPP biosynthesis, ribose-5P => PRPP (M00005)
* Pentose phosphate pathway, non-oxidative phase, fructose-6P => ribose-5P (M00007)
* Threonine biosynthesis, aspartate => homoserine => threonine (M00018)
